Microbial metabolism in diverse environments - Saccharolobus islandicus Y.N.15.51 (part 1 of 2)
KEGG pathway sin01120
Organism: Saccharolobus islandicus Y.N.15.51 (Prokaryotes > Archaea > Thermoproteota > Saccharolobus)
Projected from a reference pathway through KEGG orthologs, so not all of it need apply to this organism.
Class: Pathway map

[Non-phosphorylative Entner-Doudoroff pathway, gluconate/galactonate => glycerate (module M00309, complete in this genome)]
1. D-Gluconic acid <=> 2-Dehydro-3-deoxy-D-gluconate. D-Gluconic acid <=> 2-Dehydro-3-deoxy-D-gluconate + H2O (R01538, EC 4.2.1.140). Catalysed by gluconate/galactonate dehydratase: YN1551_0627, YN1551_3011.
2. 2-Dehydro-3-deoxy-D-gluconate <=> D-Glyceraldehyde + Pyruvate (R08570, EC 4.1.2.55). Catalysed by 2-dehydro-3-deoxy-phosphogluconate/2-dehydro-3-deoxy-6-phosphogalactonate aldolase: YN1551_0626.
3. New starting compound: D-Galactonate <=> 2-Dehydro-3-deoxy-D-galactonate. D-Galactonate <=> 2-Dehydro-3-deoxy-D-galactonate + H2O (R03033, EC 4.2.1.140, 4.2.1.6). Catalysed by galactonate dehydratase: YN1551_2100; gluconate/galactonate dehydratase: YN1551_0627, YN1551_3011.
4. 2-Dehydro-3-deoxy-D-galactonate <=> D-Glyceraldehyde + Pyruvate. 2-Dehydro-3-deoxy-D-galactonate <=> Pyruvate + D-Glyceraldehyde (R10616, EC 4.1.2.55). Catalysed by 2-dehydro-3-deoxy-phosphogluconate/2-dehydro-3-deoxy-6-phosphogalactonate aldolase: YN1551_0626.
5. D-Glyceraldehyde <=> D-Glycerate. D-Glyceraldehyde + H2O + Acceptor <=> D-Glycerate + Reduced acceptor (R10324, EC 1.2.99.8). Catalysed by glyceraldehyde dehydrogenase large subunit: YN1551_3036; glyceraldehyde dehydrogenase medium subunit: YN1551_3038; glyceraldehyde dehydrogenase small subunit: YN1551_3037.

[Pentose phosphate pathway, archaea, fructose-6P => ribose-5P (module M00580, complete in this genome)]
1. D-Fructose 6-phosphate <=> D-arabino-Hex-3-ulose 6-phosphate. D-arabino-Hex-3-ulose 6-phosphate <=> D-Fructose 6-phosphate (R05339, EC 5.3.1.27). Catalysed by 6-phospho-3-hexuloisomerase: YN1551_0808.
2. D-arabino-Hex-3-ulose 6-phosphate <=> D-Ribulose 5-phosphate. D-Ribulose 5-phosphate + Formaldehyde <=> D-arabino-Hex-3-ulose 6-phosphate (R05338, EC 4.1.2.43). Catalysed by 3-hexulose-6-phosphate synthase: YN1551_0865.
3. D-Ribulose 5-phosphate <=> D-Ribose 5-phosphate. D-Ribose 5-phosphate <=> D-Ribulose 5-phosphate (R01056, EC 5.3.1.6). Catalysed by ribose 5-phosphate isomerase A: YN1551_1619.

[CAM (Crassulacean acid metabolism), dark (module M00168, complete in this genome)]
1. Phosphoenolpyruvate + CO2 <=> Oxaloacetate. Orthophosphate + Oxaloacetate <=> H2O + Phosphoenolpyruvate + CO2 (R00345, EC 4.1.1.31). Catalysed by phosphoenolpyruvate carboxylase: YN1551_0069.
2. Oxaloacetate <=> (S)-Malate. (S)-Malate + NAD+ <=> Oxaloacetate + NADH + H+ (R00342, EC 1.1.1.37). Catalysed by malate dehydrogenase: YN1551_3092.

[Hydroxypropionate-hydroxybutylate cycle (module M00375, partly present)]
1. Acetyl-CoA <=> Malonyl-CoA. ATP + Acetyl-CoA + HCO3- <=> ADP + Orthophosphate + Malonyl-CoA (R00742, EC 6.4.1.2). Catalysed by acetyl-CoA/propionyl-CoA carboxylase: YN1551_2862; acetyl-CoA/propionyl-CoA carboxylase: YN1551_2860; biotin carboxyl carrier protein: YN1551_2861.
2. Malonyl-CoA <=> 3-Oxopropanoate. 3-Oxopropanoate + CoA + NADP+ <=> Malonyl-CoA + NADPH + H+ (R00740, EC 1.2.1.75). Catalysed by malonyl-CoA/succinyl-CoA reductase (NADPH): YN1551_3167.
3. 3-Oxopropanoate <=> 3-Hydroxypropanoate. 3-Hydroxypropanoate + NADP+ <=> 3-Oxopropanoate + NADPH + H+ (R09289, EC 1.1.1.298). Catalysed by 3-hydroxypropionate dehydrogenase (NADP+): YN1551_1342.
4. 3-Hydroxypropanoate <=> 3-Hydroxypropionyl-CoA. 3-Hydroxypropionyl-CoA + Diphosphate + AMP <=> 3-Hydroxypropanoate + CoA + ATP (R09286, EC 6.2.1.36). Catalysed by 3-hydroxypropionyl-coenzyme A synthetase: YN1551_0632.
5. 3-Hydroxypropionyl-CoA <=> Propenoyl-CoA. 3-Hydroxypropionyl-CoA <=> Propenoyl-CoA + H2O (R03045, EC 4.2.1.116, 4.2.1.17). Catalysed by enoyl-CoA hydratase: YN1551_3051; 3-hydroxypropionyl-coenzyme A dehydratase: YN1551_1350.
6. Propenoyl-CoA <=> Propanoyl-CoA. Propanoyl-CoA + NADP+ <=> Propenoyl-CoA + NADPH + H+ (R00919, EC 1.3.1.84). Catalysed by acryloyl-coenzyme A reductase: YN1551_1469, YN1551_2895.
7. Propanoyl-CoA <=> (S)-Methylmalonyl-CoA. ATP + Propanoyl-CoA + HCO3- <=> ADP + Orthophosphate + (S)-Methylmalonyl-CoA (R01859, EC 6.4.1.3). Catalysed by acetyl-CoA/propionyl-CoA carboxylase: YN1551_2862; acetyl-CoA/propionyl-CoA carboxylase: YN1551_2860; biotin carboxyl carrier protein: YN1551_2861.
8. (S)-Methylmalonyl-CoA <=> (R)-Methylmalonyl-CoA. (R)-Methylmalonyl-CoA <=> (S)-Methylmalonyl-CoA (R02765, EC 5.1.99.1). Catalysed by methylmalonyl-CoA/ethylmalonyl-CoA epimerase: YN1551_2823.
9. (R)-Methylmalonyl-CoA <=> Succinyl-CoA (R00833, EC 5.4.99.2). Catalysed by methylmalonyl-CoA mutase, N-terminal domain: YN1551_2822; methylmalonyl-CoA mutase, C-terminal domain: YN1551_0076.
10. Succinyl-CoA <=> Succinate semialdehyde. Succinyl-CoA + NADPH + H+ <=> Succinate semialdehyde + NADP+ + CoA (R09280, EC 1.2.1.76). Catalysed by malonyl-CoA/succinyl-CoA reductase (NADPH): YN1551_3167; succinyl-CoA reductase: YN1551_1850, YN1551_2101.
11. Succinate semialdehyde <=> 4-Hydroxybutanoic acid. 4-Hydroxybutanoic acid + NADP+ <=> Succinate semialdehyde + H+ + NADPH (R09281, EC 1.1.1.-). Catalysed by succinate semialdehyde reductase (NADPH): YN1551_1180.
12. 4-Hydroxybutanoic acid <=> 4-Hydroxybutyryl-CoA. Reaction R09279. No gene is listed for this step.
13. 4-Hydroxybutyryl-CoA <=> Crotonoyl-CoA. 4-Hydroxybutyryl-CoA <=> Crotonoyl-CoA + H2O (R10782, EC 4.2.1.120). Catalysed by 4-hydroxybutyryl-CoA dehydratase / vinylacetyl-CoA-Delta-isomerase: YN1551_0139, YN1551_2902.
14. Crotonoyl-CoA <=> (S)-3-Hydroxybutanoyl-CoA. (S)-3-Hydroxybutanoyl-CoA <=> Crotonoyl-CoA + H2O (R03026, EC 4.2.1.17). Catalysed by enoyl-CoA hydratase: YN1551_3051; enoyl-CoA hydratase / 3-hydroxyacyl-CoA dehydrogenase: YN1551_0319, YN1551_0403, YN1551_2046, YN1551_2911.
15. (S)-3-Hydroxybutanoyl-CoA <=> Acetoacetyl-CoA. (S)-3-Hydroxybutanoyl-CoA + NAD+ <=> Acetoacetyl-CoA + NADH + H+ (R01975, EC 1.1.1.35). Catalysed by enoyl-CoA hydratase / 3-hydroxyacyl-CoA dehydrogenase: YN1551_0319, YN1551_0403, YN1551_2046, YN1551_2911.
16. Acetoacetyl-CoA <=> Acetyl-CoA. 2 Acetyl-CoA <=> CoA + Acetoacetyl-CoA (R00238, EC 2.3.1.16, 2.3.1.9). Catalysed by acetyl-CoA C-acetyltransferase: YN1551_0321, YN1551_1246, YN1551_1856, YN1551_1857, YN1551_2034, YN1551_2779, YN1551_2980, YN1551_3050; acetyl-CoA acyltransferase: YN1551_2896.

[Dicarboxylate-hydroxybutyrate cycle (module M00374, partly present)]
1. Acetyl-CoA <=> Pyruvate. 2 Reduced ferredoxin + Acetyl-CoA + CO2 + 2 H+ <=> 2 Oxidized ferredoxin + Pyruvate + CoA (R01196, EC 1.2.7.1, 1.2.7.11). Catalysed by pyruvate ferredoxin oxidoreductase alpha subunit: YN1551_0158, YN1551_2710; pyruvate ferredoxin oxidoreductase beta subunit: YN1551_0157, YN1551_2682, YN1551_2711; pyruvate ferredoxin oxidoreductase delta subunit: YN1551_0159, YN1551_2680, YN1551_2709; pyruvate ferredoxin oxidoreductase gamma subunit: YN1551_0160, YN1551_2679; 2-oxoglutarate/2-oxoacid ferredoxin oxidoreductase subunit alpha: YN1551_0267; 2-oxoglutarate/2-oxoacid ferredoxin oxidoreductase subunit beta: YN1551_0268.
2. Pyruvate <=> Phosphoenolpyruvate. ATP + Pyruvate + H2O <=> AMP + Phosphoenolpyruvate + Orthophosphate (R00199, EC 2.7.9.2). Catalysed by pyruvate, water dikinase: YN1551_1527.
3. Phosphoenolpyruvate <=> Oxaloacetate. Reaction R00345 (YN1551_0069), as in step 1 of module M00168.
4. Oxaloacetate <=> (S)-Malate. Reaction R00342 (YN1551_3092), as in step 2 of module M00168.
5. (S)-Malate <=> Fumarate. (S)-Malate <=> Fumarate + H2O (R01082, EC 4.2.1.2). Catalysed by fumarate hydratase, class II: YN1551_1709.
6. Fumarate <=> Succinate. Quinone + Succinate <=> Hydroquinone + Fumarate (R02164, EC 1.3.5.1). Catalysed by succinate dehydrogenase flavoprotein subunit: YN1551_2759; succinate dehydrogenase iron-sulfur subunit: YN1551_2760; succinate dehydrogenase cytochrome b subunit: YN1551_2761; succinate dehydrogenase subunit D: YN1551_2762.
7. Succinate <=> Succinyl-CoA. ATP + Succinate + CoA <=> ADP + Orthophosphate + Succinyl-CoA (R00405, EC 6.2.1.5). Catalysed by succinyl-CoA synthetase alpha subunit: YN1551_2883; succinyl-CoA synthetase beta subunit: YN1551_2884.
8. Succinyl-CoA <=> Succinate semialdehyde. Reaction R09280 (YN1551_3167, YN1551_1850, YN1551_2101), as in step 10 of module M00375.
9. Succinate semialdehyde <=> 4-Hydroxybutanoic acid. Reaction R09281 (YN1551_1180), as in step 11 of module M00375.
10. 4-Hydroxybutanoic acid <=> 4-Hydroxybutyryl-CoA. Reaction R09279. No gene is listed for this step.
11. 4-Hydroxybutyryl-CoA <=> Crotonoyl-CoA. Reaction R10782 (YN1551_0139, YN1551_2902), as in step 13 of module M00375.
12. Crotonoyl-CoA <=> (S)-3-Hydroxybutanoyl-CoA. Reaction R03026 (YN1551_3051, YN1551_0319, YN1551_0403, YN1551_2046, YN1551_2911), as in step 14 of module M00375.
13. (S)-3-Hydroxybutanoyl-CoA <=> Acetoacetyl-CoA. Reaction R01975 (YN1551_0319, YN1551_0403, YN1551_2046, YN1551_2911), as in step 15 of module M00375.
14. Acetoacetyl-CoA <=> Acetyl-CoA. Reaction R00238 (YN1551_0321, YN1551_1246, YN1551_1856, YN1551_1857, YN1551_2034, YN1551_2779, YN1551_2980, YN1551_3050, YN1551_2896), as in step 16 of module M00375.

[Reductive citrate cycle (Arnon-Buchanan cycle) (module M00173, partly present)]
1. Acetyl-CoA <=> Pyruvate. Reaction R01196 (YN1551_0158, YN1551_2710, YN1551_0157, YN1551_2682, YN1551_2711, YN1551_0159, YN1551_2680, YN1551_2709, YN1551_0160, YN1551_2679, YN1551_0267, YN1551_0268), as in step 1 of module M00374.
2. Pyruvate <=> Phosphoenolpyruvate. Reaction R00199 (YN1551_1527), as in step 2 of module M00374.
3. Phosphoenolpyruvate <=> Oxaloacetate. Reaction R00345 (YN1551_0069), as in step 1 of module M00168.
4. Oxaloacetate <=> (S)-Malate. Reaction R00342 (YN1551_3092), as in step 2 of module M00168.
5. (S)-Malate <=> Fumarate. Reaction R01082 (YN1551_1709), as in step 5 of module M00374.
6. Fumarate <=> Succinate. Reaction R02164 (YN1551_2759, YN1551_2760, YN1551_2761, YN1551_2762), as in step 6 of module M00374.
7. Succinate <=> Succinyl-CoA. Reaction R00405 (YN1551_2883, YN1551_2884), as in step 7 of module M00374.
8. Succinyl-CoA <=> 2-Oxoglutarate. 2 Reduced ferredoxin + Succinyl-CoA + CO2 + 2 H+ <=> 2 Oxidized ferredoxin + 2-Oxoglutarate + CoA (R01197, EC 1.2.7.11, 1.2.7.3). Catalysed by 2-oxoglutarate/2-oxoacid ferredoxin oxidoreductase subunit alpha: YN1551_0267; 2-oxoglutarate/2-oxoacid ferredoxin oxidoreductase subunit beta: YN1551_0268.
9. 2-Oxoglutarate <=> Isocitrate. Isocitrate + NADP+ <=> 2-Oxoglutarate + CO2 + NADPH + H+ (R00267, EC 1.1.1.42). Catalysed by isocitrate dehydrogenase: YN1551_3171.
10. Isocitrate <=> cis-Aconitate. Isocitrate <=> cis-Aconitate + H2O (R01900, EC 4.2.1.3). Catalysed by aconitate hydratase: YN1551_1731, YN1551_2083.
11. cis-Aconitate <=> Citrate. Citrate <=> cis-Aconitate + H2O (R01325, EC 4.2.1.3). Catalysed by aconitate hydratase: YN1551_1731, YN1551_2083.
12. Citrate <=> (3S)-Citryl-CoA. Reaction R01322. No gene is listed for this step.
13. (3S)-Citryl-CoA <=> Oxaloacetate + Acetyl-CoA. Reaction R00354. No gene is listed for this step.

[Semi-phosphorylative Entner-Doudoroff pathway, gluconate => glycerate-3P (module M00308, partly present)]
1. D-Gluconic acid <=> 2-Dehydro-3-deoxy-D-gluconate. Reaction R01538 (YN1551_0627, YN1551_3011), as in step 1 of module M00309.
2. 2-Dehydro-3-deoxy-D-gluconate <=> 2-Dehydro-3-deoxy-6-phospho-D-gluconate. ATP + 2-Dehydro-3-deoxy-D-gluconate <=> ADP + 2-Dehydro-3-deoxy-6-phospho-D-gluconate (R01541, EC 2.7.1.178). Catalysed by 2-dehydro-3-deoxyglucono/galactono-kinase: YN1551_0625.
3. 2-Dehydro-3-deoxy-6-phospho-D-gluconate <=> D-Glyceraldehyde 3-phosphate + Pyruvate (R05605, EC 4.1.2.55). Catalysed by 2-dehydro-3-deoxy-phosphogluconate/2-dehydro-3-deoxy-6-phosphogalactonate aldolase: YN1551_0626.
4. D-Glyceraldehyde 3-phosphate <=> 3-Phospho-D-glyceroyl phosphate. D-Glyceraldehyde 3-phosphate + Orthophosphate + NAD+ <=> 3-Phospho-D-glyceroyl phosphate + NADH + H+ (R01061, EC 1.2.1.59). Catalysed by glyceraldehyde-3-phosphate dehydrogenase (NAD(P)+) (phosphorylating): YN1551_1251. Alternatively: D-Glyceraldehyde 3-phosphate + Orthophosphate + NADP+ <=> 3-Phospho-D-glyceroyl phosphate + NADPH + H+ (R01063, EC 1.2.1.59). Catalysed by glyceraldehyde-3-phosphate dehydrogenase (NAD(P)+) (phosphorylating): YN1551_1251.
5. 3-Phospho-D-glyceroyl phosphate <=> 3-Phospho-D-glycerate. ATP + 3-Phospho-D-glycerate <=> ADP + 3-Phospho-D-glyceroyl phosphate (R01512, EC 2.7.2.3). Catalysed by phosphoglycerate kinase: YN1551_1252.

[Formaldehyde assimilation, serine pathway (module M00346, partly present)]
1. Glycine <=> L-Serine. 5,10-Methylenetetrahydrofolate + Glycine + H2O <=> Tetrahydrofolate + L-Serine (R00945, EC 2.1.2.1). Catalysed by glycine hydroxymethyltransferase: YN1551_1249.
2. L-Serine <=> Hydroxypyruvate. Reaction R00588. No gene is listed for this step.
3. Hydroxypyruvate <=> D-Glycerate. Reaction R01388. No gene is listed for this step.
4. D-Glycerate <=> 2-Phospho-D-glycerate. D-Glycerate + ATP <=> 2-Phospho-D-glycerate + ADP (R08572, EC 2.7.1.165). Catalysed by glycerate 2-kinase: YN1551_1361.
5. 2-Phospho-D-glycerate <=> Phosphoenolpyruvate. 2-Phospho-D-glycerate <=> Phosphoenolpyruvate + H2O (R00658, EC 4.2.1.11). Catalysed by enolase 1/2/3: YN1551_1555.
6. Phosphoenolpyruvate <=> Oxaloacetate. Reaction R00345 (YN1551_0069), as in step 1 of module M00168.
7. Oxaloacetate <=> (S)-Malate. Reaction R00342 (YN1551_3092), as in step 2 of module M00168.
8. (S)-Malate <=> L-Malyl-CoA. Reaction R01256. No gene is listed for this step.
9. L-Malyl-CoA <=> Glyoxylate. Reaction R00473. No gene is listed for this step.
10. Glyoxylate <=> Glycine. Reaction R00588. No gene is listed for this step.

[Methylcitrate cycle (module M00982, partly present)]
1. Oxaloacetate + Propanoyl-CoA <=> 2-Methylcitrate. Reaction R00931. No gene is listed for this step.
2. 2-Methylcitrate <=> 2-Methyl-trans-aconitate. Reaction R11263. No gene is listed for this step.
3. 2-Methyl-trans-aconitate <=> (Z)-But-2-ene-1,2,3-tricarboxylate. Reaction R11264. No gene is listed for this step.
* Alternative to steps 2-3: 2-Methylcitrate <=> (Z)-But-2-ene-1,2,3-tricarboxylate. 2-Methylcitrate <=> (Z)-But-2-ene-1,2,3-tricarboxylate + H2O (R04424, EC 4.2.1.79). Catalysed by 2-methylcitrate dehydratase: YN1551_3091.
4. (Z)-But-2-ene-1,2,3-tricarboxylate <=> (2S,3R)-3-Hydroxybutane-1,2,3-tricarboxylate. (2S,3R)-3-Hydroxybutane-1,2,3-tricarboxylate <=> (Z)-But-2-ene-1,2,3-tricarboxylate + H2O (R04425, EC 4.2.1.99). Catalysed by aconitate hydratase A / 2-methylisocitrate dehydratase: YN1551_1731, YN1551_2083.
5. (2S,3R)-3-Hydroxybutane-1,2,3-tricarboxylate <=> Succinate. (2S,3R)-3-Hydroxybutane-1,2,3-tricarboxylate <=> Pyruvate + Succinate (R00409, EC 4.1.3.30). Catalysed by isocitrate/methylisocitrate lyase: YN1551_2349; methylisocitrate lyase: YN1551_3090.
6. Succinate <=> Fumarate. Reaction R02164 (YN1551_2759, YN1551_2760, YN1551_2761, YN1551_2762), as in step 6 of module M00374.
7. Fumarate <=> (S)-Malate. Reaction R01082 (YN1551_1709), as in step 5 of module M00374.
8. (S)-Malate <=> Oxaloacetate. Reaction R00342 (YN1551_3092), as in step 2 of module M00168.

[Pentose phosphate pathway, non-oxidative phase, fructose-6P => ribose-5P (module M00007, partly present)]
1. D-Fructose 6-phosphate + D-Glyceraldehyde 3-phosphate <=> D-Erythrose 4-phosphate + D-Xylulose 5-phosphate (R01067, EC 2.2.1.1). Catalysed by transketolase: YN1551_1007, YN1551_1008.
2. D-Erythrose 4-phosphate + D-Fructose 6-phosphate <=> Sedoheptulose 7-phosphate + D-Glyceraldehyde 3-phosphate. Reaction R08575. No gene is listed for this step.
3. Sedoheptulose 7-phosphate + D-Glyceraldehyde 3-phosphate <=> D-Ribose 5-phosphate + D-Xylulose 5-phosphate (R01641, EC 2.2.1.1). Catalysed by transketolase: YN1551_1007, YN1551_1008.
4. D-Xylulose 5-phosphate <=> D-Ribulose 5-phosphate. Reaction R01529. No gene is listed for this step.
5. D-Ribulose 5-phosphate <=> D-Ribose 5-phosphate. Reaction R01056 (YN1551_1619), as in step 3 of module M00580.

[Further reactions]
* (R)-3-Hydroxybutanoyl-CoA <=> Crotonoyl-CoA. (R)-3-Hydroxybutanoyl-CoA <=> Crotonoyl-CoA + H2O (R03027, EC 4.2.1.55). Catalysed by 3-hydroxybutyryl-CoA dehydratase: YN1551_1789, YN1551_2032.
* (2S)-Ethylmalonyl-CoA <=> (2R)-Ethylmalonyl-CoA (R09979, EC 5.1.99.1). Catalysed by methylmalonyl-CoA/ethylmalonyl-CoA epimerase: YN1551_2823.
* Oxaloacetate + Acetyl-CoA <=> Citrate. Citrate + CoA <=> Acetyl-CoA + H2O + Oxaloacetate (R00351, EC 2.3.3.1). Catalysed by citrate synthase: YN1551_3088.
* Isocitrate <=> Oxalosuccinate. Isocitrate + NADP+ <=> Oxalosuccinate + NADPH + H+ (R01899, EC 1.1.1.42). Catalysed by isocitrate dehydrogenase: YN1551_3171.
* Oxalosuccinate <=> 2-Oxoglutarate. Oxalosuccinate <=> 2-Oxoglutarate + CO2 (R00268, EC 1.1.1.42). Catalysed by isocitrate dehydrogenase: YN1551_3171.
* 2-Oxoglutarate <=> L-Glutamate. L-Glutamate + NADP+ + H2O <=> 2-Oxoglutarate + Ammonia + NADPH + H+ (R00248, EC 1.4.1.3). Catalysed by glutamate dehydrogenase (NAD(P)+): YN1551_1875, YN1551_2473.
* D-Glyceraldehyde 3-phosphate <=> Glycerone phosphate (R01015, EC 5.3.1.1). Catalysed by triosephosphate isomerase (TIM): YN1551_3085.
* D-Glyceraldehyde 3-phosphate + Glycerone phosphate <=> D-Fructose 1,6-bisphosphate. D-Fructose 1,6-bisphosphate <=> Glycerone phosphate + D-Glyceraldehyde 3-phosphate (R01068, EC 4.1.2.13). Catalysed by fructose 1,6-bisphosphate aldolase/phosphatase: YN1551_0991; fructose-bisphosphate aldolase, class I: YN1551_0651.
* D-Fructose 1,6-bisphosphate <=> D-Fructose 6-phosphate. D-Fructose 1,6-bisphosphate + H2O <=> D-Fructose 6-phosphate + Orthophosphate (R00762, EC 3.1.3.11). Catalysed by fructose 1,6-bisphosphate aldolase/phosphatase: YN1551_0991.
* D-Erythrose 4-phosphate + Glycerone phosphate <=> Sedoheptulose 1,7-bisphosphate. Sedoheptulose 1,7-bisphosphate <=> Glycerone phosphate + D-Erythrose 4-phosphate (R01829, EC 4.1.2.13). Catalysed by fructose-bisphosphate aldolase, class I: YN1551_0651.
* D-Fructose 6-phosphate <=> alpha-D-Glucose 6-phosphate. alpha-D-Glucose 6-phosphate <=> D-Fructose 6-phosphate (R13199, EC 5.3.1.9). Catalysed by glucose/mannose-6-phosphate isomerase: YN1551_0092.
* alpha-D-Glucose 6-phosphate <=> beta-D-Glucose 6-phosphate (R02739, EC 5.3.1.9). Catalysed by glucose/mannose-6-phosphate isomerase: YN1551_0092.
* trans-Cinnamate <=> cis-3-(3-Carboxyethenyl)-3,5-cyclohexadiene-1,2-diol. trans-Cinnamate + Oxygen + NADH + H+ <=> cis-3-(3-Carboxyethenyl)-3,5-cyclohexadiene-1,2-diol + NAD+ (R06783, EC 1.14.12.19). Catalysed by 3-phenylpropionate/trans-cinnamate dioxygenase ferredoxin reductase component: YN1551_2658, YN1551_2721.
* Phenylacetic acid <=> Phenylacetyl-CoA. ATP + Phenylacetic acid + CoA <=> AMP + Diphosphate + Phenylacetyl-CoA (R02539, EC 6.2.1.30). Catalysed by phenylacetate-CoA ligase: YN1551_3048.
* 5-Carboxy-2-pentenoyl-CoA <=> (3S)-3-Hydroxyadipyl-CoA. 5-Carboxy-2-pentenoyl-CoA + H2O <=> (3S)-3-Hydroxyadipyl-CoA (R06942, EC 4.2.1.17). Catalysed by enoyl-CoA hydratase: YN1551_3051.
* 3-Oxoadipyl-CoA <=> Succinyl-CoA. Succinyl-CoA + Acetyl-CoA <=> CoA + 3-Oxoadipyl-CoA (R00829, EC 2.3.1.16). Catalysed by acetyl-CoA acyltransferase: YN1551_2896.
* Coenzyme M 7-mercaptoheptanoylthreonine-phosphate heterodisulfide <=> Coenzyme B + Coenzyme M. Coenzyme B + Coenzyme M + 2 Oxidized ferredoxin <=> Coenzyme M 7-mercaptoheptanoylthreonine-phosphate heterodisulfide + 2 Reduced ferredoxin + 2 H+ (R11931, EC 1.8.7.3). Catalysed by heterodisulfide reductase subunit A2: YN1551_1763; heterodisulfide reductase subunit B2: YN1551_1762, YN1551_1766; heterodisulfide reductase subunit C2: YN1551_1761, YN1551_1765.
* Coenzyme M 7-mercaptoheptanoylthreonine-phosphate heterodisulfide <=> Coenzyme B + Coenzyme M. Coenzyme B + Coenzyme M + 2 Coenzyme F420 + 2 Reduced ferredoxin + 2 H+ <=> Coenzyme M 7-mercaptoheptanoylthreonine-phosphate heterodisulfide + 2 Reduced coenzyme F420 + 2 Oxidized ferredoxin (R11928, EC 1.8.98.4). Catalysed by heterodisulfide reductase subunit A2: YN1551_1763; heterodisulfide reductase subunit B2: YN1551_1762, YN1551_1766; heterodisulfide reductase subunit C2: YN1551_1761, YN1551_1765.
* Coenzyme M 7-mercaptoheptanoylthreonine-phosphate heterodisulfide <=> Coenzyme B + Coenzyme M. Coenzyme B + Coenzyme M + 2 Reduced ferredoxin + 2 H+ <=> Coenzyme M 7-mercaptoheptanoylthreonine-phosphate heterodisulfide + 2 Oxidized ferredoxin + 2 Hydrogen (R11943, EC 1.8.98.5). Catalysed by heterodisulfide reductase subunit A2: YN1551_1763; heterodisulfide reductase subunit B2: YN1551_1762, YN1551_1766; heterodisulfide reductase subunit C2: YN1551_1761, YN1551_1765.
* Coenzyme M 7-mercaptoheptanoylthreonine-phosphate heterodisulfide <=> Coenzyme B + Coenzyme M. Coenzyme B + Coenzyme M + 2 Reduced ferredoxin + 2 CO2 + 2 H+ <=> Coenzyme M 7-mercaptoheptanoylthreonine-phosphate heterodisulfide + 2 Oxidized ferredoxin + 2 Formate (R11944, EC 1.8.98.6). Catalysed by heterodisulfide reductase subunit A2: YN1551_1763; heterodisulfide reductase subunit B2: YN1551_1762, YN1551_1766; heterodisulfide reductase subunit C2: YN1551_1761, YN1551_1765.
* Acetate <=> Acetyl-CoA. ATP + Acetate + CoA <=> AMP + Diphosphate + Acetyl-CoA (R00235, EC 6.2.1.1). Catalysed by acetyl-CoA synthetase: YN1551_0033, YN1551_0311, YN1551_1859, YN1551_1878, YN1551_2023, YN1551_2027, YN1551_2356, YN1551_2368.
* (2R)-3-Sulfolactate <=> 3-Sulfopyruvate. (2R)-3-Sulfolactate + NAD+ <=> 3-Sulfopyruvate + NADH + H+ (R07136, EC 1.1.1.37). Catalysed by malate dehydrogenase: YN1551_3092.
* L-Aspartate <=> 4-Phospho-L-aspartate. ATP + L-Aspartate <=> ADP + 4-Phospho-L-aspartate (R00480, EC 2.7.2.4). Catalysed by aspartate kinase: YN1551_1522.
* 4-Phospho-L-aspartate <=> L-Aspartate 4-semialdehyde. L-Aspartate 4-semialdehyde + Orthophosphate + NADP+ <=> 4-Phospho-L-aspartate + NADPH + H+ (R02291, EC 1.2.1.11). Catalysed by aspartate-semialdehyde dehydrogenase: YN1551_1521.
* 3-Oxopropanoate <=> Acetyl-CoA. 3-Oxopropanoate + CoA + NAD+ <=> Acetyl-CoA + CO2 + NADH + H+ (R00705, EC 1.2.1.18, 1.2.1.27). Catalysed by malonate-semialdehyde dehydrogenase (acetylating) / methylmalonate-semialdehyde dehydrogenase: YN1551_2665.
* 3-Oxopropanoate <=> Acetyl-CoA. 3-Oxopropanoate + CoA + NADP+ <=> Acetyl-CoA + CO2 + NADPH + H+ (R00706, EC 1.2.1.18). Catalysed by malonate-semialdehyde dehydrogenase (acetylating) / methylmalonate-semialdehyde dehydrogenase: YN1551_2665.
* Sulfate <=> Adenylyl sulfate. ATP + Sulfate <=> Diphosphate + Adenylyl sulfate (R00529, EC 2.7.7.4). Catalysed by sulfate adenylyltransferase: YN1551_0341.
* 3'-Phosphoadenylyl sulfate <=> Sulfite. Thioredoxin + 3'-Phosphoadenylyl sulfate <=> Thioredoxin disulfide + Sulfite + Adenosine 3',5'-bisphosphate (R02021, EC 1.8.4.8). Catalysed by phosphoadenosine phosphosulfate reductase: YN1551_0340.
* 2-Oxo-2,3-dihydrofuran-5-acetate <=> 3-Oxoadipate. 2-Oxo-2,3-dihydrofuran-5-acetate + H2O <=> 3-Oxoadipate (R02991, EC 3.1.1.24). Catalysed by 3-oxoadipate enol-lactonase: YN1551_0771.
